KBase model GCF_000143845.1: Butanoate metabolism
Organism: Olsenella uli DSM 7084
3 reactions and 4 genes.
The model file names no subsystems; reactions are grouped by the subsystem or pathway that their identifiers have in BiGG, VMH, KEGG or MetaCyc, so a group may be only a fragment of its pathway.

- NADH + H+ + Butanal ⇌ NAD + n-Butanol in the cytosol. rxn02527 (EC 1.1.1.-), encoded by OLSU_RS03160 and OLSU_RS02455.
- ATP + CoA + Acetoacetate → PPi + AMP + H+ + Acetoacetyl-CoA in the cytosol. Acetoacetate:CoA ligase (AMP-forming) (EC 6.2.1.16), encoded by OLSU_RS02515.
- ATP + Butyrate ⇌ ADP + Butanoylphosphate in the cytosol. ATP:butanoate 1-phosphotransferase (EC 2.7.2.7), encoded by buk [OLSU_RS02605] and buk [OLSU_RS05095].

Genes: OLSU_RS03160, OLSU_RS02455, OLSU_RS02515, buk